lane122s000601_bin.1.o (franciscozorrilla/soil_auxo): Pyrimidine metabolism
Organism: an organism or community that the file does not name
3 reactions and 2 genes.
The model file names no subsystems; reactions are grouped by the subsystem or pathway that their identifiers have in BiGG, VMH, KEGG or MetaCyc, so a group may be only a fragment of its pathway.

1. DUTP:cytidine 5'-phosphotransferase, EC 2.7.1.48
   Cytidine + DUTP ⇌ CMP + DUDP + H+  (cytosol)

2. Thymidylate synthase (FAD dependent), EC 2.1.1.148
   DUMP + H+ + 5,10-Methylenetetrahydrofolate + Nicotinamide adenine dinucleotide phosphate - reduced → DTMP + Nicotinamide adenine dinucleotide phosphate + 5,6,7,8-Tetrahydrofolate  (cytosol)
   Genes: k141_172713_flag_1_multi_3_0000_len_3495_3

3. Uridine kinase (ITP:Uridine), EC 2.7.1.48
   ITP + Uridine → H+ + IDP + UMP  (cytosol)
   Genes: k141_400899_flag_1_multi_3_0000_len_2305_2

Genes: k141_172713_flag_1_multi_3_0000_len_3495_3, k141_400899_flag_1_multi_3_0000_len_2305_2